# Cardiolipin Biosynthesis CL(i-16:0/i-16:0/i-19:0/22:0) (SMP0519150, PW546628)

Organism: Mus musculus
Category: Metabolite Pathway / Metabolic
Propagated by homology from PW467734

## Reactions among these elements
1. Dihydroxyacetone phosphate + NADH => Glycerol 3-phosphate + NAD; catalysed by Glycerol-3-phosphate dehydrogenase [NAD(+)], cytoplasmic (Gpd1)

## Proteins
Glycerol-3-phosphate dehydrogenase [NAD(+)], cytoplasmic (Gpd1, P13707); Glycerol-3-phosphate dehydrogenase [NAD(+)], cytoplasmic (Gpd1, Q5DTS5); 1-Acyl-sn-glycerol-3-phosphate acyltransferase epsilon (Agpat5, Q9D1E8); 1-acyl-sn-glycerol-3-phosphate acyltransferase epsilon (Agpat5, Q8CGN6); Phosphatidate cytidylyltransferase 2 (Cds2, Q99L43); Phosphatidate cytidylyltransferase 2 (Cds2, Q6NSU1); CDP-diacylglycerol--glycerol-3-phosphate 3-phosphatidyltransferase, mitochondrial (Pgs1, Q8BHF7); CDP-diacylglycerol--glycerol-3-phosphate 3-phosphatidyltransferase, mitochondrial (Pgs1, Q8R4R7); Phosphatidylglycerophosphatase and protein-tyrosine phosphatase 1 (Ptpmt1, Q66GT5); Phosphatidylglycerophosphatase and protein-tyrosine phosphatase 1 (Ptpmt1, Q9D622); Glycerol-3-phosphate acyltransferase; Cardiolipin synthase

## Genes in the diagram
Gpam, Crls1

## Metabolites
CDP-DG(i-16:0/i-16:0); Coenzyme A; Cytidine monophosphate; Cytidine triphosphate; Dihydroxyacetone phosphate; Glycerol 3-phosphate; Hydrogen Ion; Isohexadecanoyl-CoA; NAD; NADH; PG(16:0/16:0); Phosphate; Pyrophosphate; Water

## Description
Cardiolipin (CL) is an important component of the inner mitochondrial membrane where it constitutes about 20% of the total lipid composition. It is essential for the optimal function of numerous enzymes that are involved in mitochondrial energy metabolism (Wikipedia). Cardiolipin biosynthesis occurs mainly in the mitochondria, but there also exists an alternative synthesis route for CDP-diacylglycerol that takes place in the endoplasmic reticulum. This second route may supplement this pathway. All membrane-localized enzymes are coloured dark green in the image. First, dihydroxyacetone phosphate (or glycerone phosphate) from glycolysis is used by the cytosolic enzyme glycerol-3-phosphate dehydrogenase [NAD(+)] to synthesize sn-glycerol 3-phosphate. Second, the mitochondrial outer membrane enzyme glycerol-3-phosphate acyltransferase esterifies an acyl-group to the sn-1 position of sn-glycerol 3-phosphate to form 1-acyl-sn-glycerol 3-phosphate (lysophosphatidic acid or LPA). Third, the enzyme 1-acyl-sn-glycerol-3-phosphate acyltransferase converts LPA into phosphatidic acid (PA or 1,2-diacyl-sn-glycerol 3-phosphate) by esterifying an acyl-group to the sn-2 position of the glycerol backbone. PA is then transferred to the inner mitochondrial membrane to continue cardiolipin synthesis. Fourth, magnesium-dependent phosphatidate cytidylyltransferase catalyzes the conversion of PA into CDP-diacylglycerol. Fifth, CDP-diacylglycerol--glycerol-3-phosphate 3-phosphatidyltransferase synthesizes phosphatidylglycerophosphate (PGP). Sixth, phosphatidylglycerophosphatase and protein-tyrosine phosphatase dephosphorylates PGP to form phosphatidylglycerol (PG). Last, cardiolipin synthase catalyzes the synthesis of cardiolipin by transferring a phosphatidyl group from a second CDP-diacylglycerol to PG. It requires a divalent metal cation cofactor.

## References
PMID 3027100, PMID 3755721, PMID 3015943, PMID 1721057, PMID 16682971, PMID 16141072